One subsystem of SRR9206399.asm1 (Gibbons-Lab/2021_microbiome_course_data), a genome-scale metabolic model of an organism or community that the file does not name: 5 reactions and 3 genes.
The model file names no subsystems; reactions are grouped by the subsystem or pathway that their identifiers have in BiGG, VMH, KEGG or MetaCyc, so a group may be only a fragment of its pathway.

1. Nicotinate-mononucleotide adenylyltransferase, EC 6.3.5.1
   ATP + Deamino-NAD+ + L-Glutamine + H2O → AMP + L-Glutamate + H+ + NAD+ + Diphosphate  (cytosol)
   Genes: k141_29_60

2. Nicotinamide ribonucleotide phosphohydrolase, EC 3.1.3.-, 3.1.3.5
   H2O + NMN → Phosphate + N Ribosylnicotinamide  (cytosol)
   Genes: k141_55_123

3. Purine nucleoside phosphorylase, EC 2.4.2.1
   Phosphate + N Ribosylnicotinamide ⇌ H+ + Nicotinamide + Alpha-D-Ribose 1-phosphate  (cytosol)
   Genes: k141_63_74

4. Nucleotide phosphatase, EC 2.4.2.1
   H+ + Nicotinate + Alpha-D-Ribose 1-phosphate → Nicotinate D-ribonucleoside + Phosphate  (cytosol)
   Genes: k141_63_74

5. 5'-nucleotidase, EC 3.1.3.-, 3.1.3.5
   H2O + Nicotinate D-ribonucleotide → Nicotinate D-ribonucleoside + Phosphate  (cytosol)
   Genes: k141_55_123

Subsystem: NAD Metabolism